A KEGG organism pathway
Organism: Ligilactobacillus faecis (Prokaryotes > Bacteria > Bacilli > Ligilactobacillus)
Genes are placed on KEGG's reference pathway by orthology. The organism may not use every step.

## Reaction sequence 1
(1) beta-D-Glucose 6-phosphate <=> D-Glucono-1,5-lactone 6-phosphate. beta-D-Glucose 6-phosphate + NADP+ <=> D-Glucono-1,5-lactone 6-phosphate + NADPH + H+ (R02736, EC 1.1.1.363, 1.1.1.49). Catalysed by glucose-6-phosphate 1-dehydrogenase: zwf (QFX10_00350). Alternatively: beta-D-Glucose 6-phosphate + NAD+ <=> D-Glucono-1,5-lactone 6-phosphate + NADH + H+ (R10907, EC 1.1.1.363). Catalysed by glucose-6-phosphate 1-dehydrogenase: zwf.
(2) D-Glucono-1,5-lactone 6-phosphate <=> 6-Phospho-D-gluconate. D-Glucono-1,5-lactone 6-phosphate + H2O <=> 6-Phospho-D-gluconate (R02035, EC 3.1.1.31). Catalysed by 6-phosphogluconolactonase: QFX10_07545.
(3) 6-Phospho-D-gluconate <=> D-Ribulose 5-phosphate. 6-Phospho-D-gluconate + NADP+ <=> D-Ribulose 5-phosphate + CO2 + NADPH + H+ (R01528, EC 1.1.1.44). Catalysed by 6-phosphogluconate dehydrogenase: gndA (QFX10_10220). Alternatively: 6-Phospho-D-gluconate + NAD+ <=> D-Ribulose 5-phosphate + CO2 + NADH + H+ (R10221, EC 1.1.1.343). Catalysed by 6-phosphogluconate dehydrogenase: gndA.

## Reaction sequence 2
(1) Acetyl-CoA <=> Acetyl phosphate. Acetyl-CoA + Orthophosphate <=> CoA + Acetyl phosphate (R00230, EC 2.3.1.8). Catalysed by phosphate acetyltransferase: pta (QFX10_01005).
(2) Acetyl phosphate <=> Acetate. ATP + Acetate <=> ADP + Acetyl phosphate (R00315, EC 2.7.2.1). Catalysed by acetate kinase: QFX10_04580, QFX10_05160, QFX10_05775.

## Reaction sequence 3 (genes listed for only part of it)
(1) beta-D-Glucose 6-phosphate <=> D-Glucono-1,5-lactone 6-phosphate. Reaction R02736 (zwf), as in step 1 of reaction sequence 1. Alternatively: Reaction R10907 (zwf), as in step 1 of reaction sequence 1.
(2) D-Glucono-1,5-lactone 6-phosphate <=> 6-Phospho-D-gluconate. Reaction R02035 (QFX10_07545), as in step 2 of reaction sequence 1.
(3) 6-Phospho-D-gluconate <=> D-Ribulose 5-phosphate. Reaction R01528 (gndA), as in step 3 of reaction sequence 1. Alternatively: Reaction R10221 (gndA), as in step 3 of reaction sequence 1.
(4) D-Ribulose 5-phosphate <=> D-Xylulose 5-phosphate (R01529, EC 5.1.3.1). Catalysed by ribulose-phosphate 3-epimerase: rpe (QFX10_09325).
(5) From the product of step 3: D-Ribulose 5-phosphate <=> D-Ribose 5-phosphate. D-Ribose 5-phosphate <=> D-Ribulose 5-phosphate (R01056, EC 5.3.1.6). Catalysed by ribose 5-phosphate isomerase A: rpiA (QFX10_05585).
(6) D-Ribose 5-phosphate + D-Xylulose 5-phosphate <=> Sedoheptulose 7-phosphate + D-Glyceraldehyde 3-phosphate. Reaction R01641. No gene is listed for this step.
(7) Sedoheptulose 7-phosphate + D-Glyceraldehyde 3-phosphate <=> D-Erythrose 4-phosphate + D-Fructose 6-phosphate. Reaction R08575. No gene is listed for this step.
(8) D-Erythrose 4-phosphate + D-Xylulose 5-phosphate <=> D-Fructose 6-phosphate + D-Glyceraldehyde 3-phosphate. Reaction R01067. No gene is listed for this step.
(9) D-Fructose 6-phosphate <=> alpha-D-Glucose 6-phosphate. alpha-D-Glucose 6-phosphate <=> D-Fructose 6-phosphate (R13199, EC 5.3.1.9). Catalysed by glucose-6-phosphate isomerase: QFX10_00820.
(10) alpha-D-Glucose 6-phosphate <=> beta-D-Glucose 6-phosphate (R02739, EC 5.3.1.9). Catalysed by glucose-6-phosphate isomerase: QFX10_00820.

## Reaction sequence 4 (genes listed for only part of it)
(1) CO2 + D-Ribulose 1,5-bisphosphate <=> 3-Phospho-D-glycerate. Reaction R00024. No gene is listed for this step.
(2) 3-Phospho-D-glycerate <=> 3-Phospho-D-glyceroyl phosphate. ATP + 3-Phospho-D-glycerate <=> ADP + 3-Phospho-D-glyceroyl phosphate (R01512, EC 2.7.2.3). Catalysed by phosphoglycerate kinase: QFX10_07430.
(3) 3-Phospho-D-glyceroyl phosphate <=> D-Glyceraldehyde 3-phosphate. D-Glyceraldehyde 3-phosphate + Orthophosphate + NAD+ <=> 3-Phospho-D-glyceroyl phosphate + NADH + H+ (R01061, EC 1.2.1.12). Catalysed by glyceraldehyde 3-phosphate dehydrogenase (phosphorylating): gap (QFX10_07425).
(4) D-Glyceraldehyde 3-phosphate <=> Glycerone phosphate (R01015, EC 5.3.1.1). Catalysed by triosephosphate isomerase (TIM): tpiA (QFX10_07435).
(5) D-Glyceraldehyde 3-phosphate + Glycerone phosphate <=> D-Fructose 1,6-bisphosphate. D-Fructose 1,6-bisphosphate <=> Glycerone phosphate + D-Glyceraldehyde 3-phosphate (R01068, EC 4.1.2.13). Catalysed by fructose-bisphosphate aldolase, class II: QFX10_00875.
(6) D-Fructose 1,6-bisphosphate <=> D-Fructose 6-phosphate. Reaction R00762. No gene is listed for this step.
(7) D-Fructose 6-phosphate + D-Glyceraldehyde 3-phosphate <=> D-Erythrose 4-phosphate + D-Xylulose 5-phosphate. Reaction R01067. No gene is listed for this step.
(8) D-Erythrose 4-phosphate + Glycerone phosphate <=> Sedoheptulose 1,7-bisphosphate. Sedoheptulose 1,7-bisphosphate <=> Glycerone phosphate + D-Erythrose 4-phosphate (R01829, EC 4.1.2.13). Catalysed by fructose-bisphosphate aldolase, class II: QFX10_00875.
(9) From the product of step 7: D-Erythrose 4-phosphate + D-Fructose 6-phosphate <=> Sedoheptulose 7-phosphate + D-Glyceraldehyde 3-phosphate. Reaction R08575. No gene is listed for this step.
(10) From the product of step 8: Sedoheptulose 1,7-bisphosphate <=> Sedoheptulose 7-phosphate. Reaction R01845. No gene is listed for this step.
(11) Sedoheptulose 7-phosphate + D-Glyceraldehyde 3-phosphate <=> D-Ribose 5-phosphate + D-Xylulose 5-phosphate. Reaction R01641. No gene is listed for this step.
(12) D-Ribose 5-phosphate <=> D-Ribulose 5-phosphate. Reaction R01056 (rpiA), as in step 5 of reaction sequence 3.
(13) From the product of step 11: D-Xylulose 5-phosphate <=> D-Ribulose 5-phosphate. Reaction R01529 (rpe), as in step 4 of reaction sequence 3.
(14) D-Ribulose 5-phosphate <=> D-Ribulose 1,5-bisphosphate. Reaction R01523. No gene is listed for this step.

## Further reactions
* Acetyl-CoA <=> Malonyl-CoA. ATP + Acetyl-CoA + HCO3- <=> ADP + Orthophosphate + Malonyl-CoA (R00742, EC 6.4.1.2). Catalysed by acetyl-CoA carboxylase, biotin carboxylase subunit: accC (QFX10_00365), accC (QFX10_08645); acetyl-CoA carboxylase carboxyl transferase subunit alpha: accA (QFX10_00355), QFX10_08655; acetyl-CoA carboxylase carboxyl transferase subunit beta: accD (QFX10_00360), QFX10_08650; acetyl-CoA carboxylase biotin carboxyl carrier protein: QFX10_00370, QFX10_08635.
* 2-Hydroxymuconate <=> gamma-Oxalocrotonate (R03966, EC 5.3.2.6). Catalysed by 4-oxalocrotonate tautomerase: QFX10_09695.
* Acetaldehyde <=> Acetyl-CoA. Acetaldehyde + CoA + NAD+ <=> Acetyl-CoA + NADH + H+ (R00228, EC 1.2.1.10). Catalysed by acetaldehyde dehydrogenase / alcohol dehydrogenase: adhE (QFX10_02430).
* 2-Hydroxy-5-methyl-cis,cis-muconate <=> 2-Oxo-5-methyl-cis-muconate (R05389, EC 5.3.2.6). Catalysed by 4-oxalocrotonate tautomerase: QFX10_09695.
* Pyruvate <=> Oxaloacetate. ATP + Pyruvate + HCO3- <=> ADP + Orthophosphate + Oxaloacetate (R00344, EC 6.4.1.1). Catalysed by pyruvate carboxylase: QFX10_10305.
* (R)-3-Hydroxybutanoyl-CoA <=> Crotonoyl-CoA. (R)-3-Hydroxybutanoyl-CoA <=> Crotonoyl-CoA + H2O (R03027, EC 4.2.1.55). Catalysed by 3-hydroxybutyryl-CoA dehydratase: QFX10_09815.
* 2-Oxoglutarate <=> L-Glutamate. L-Glutamate + NADP+ + H2O <=> 2-Oxoglutarate + Ammonia + NADPH + H+ (R00248, EC 1.4.1.4). Catalysed by glutamate dehydrogenase (NADP+): gdhA (QFX10_01315).
* 5-Oxopentanoate <=> Glutarate. 5-Oxopentanoate + NAD+ + H2O <=> Glutarate + NADH + H+ (R02401, EC 1.2.1.20). Catalysed by succinate-semialdehyde dehydrogenase / glutarate-semialdehyde dehydrogenase: QFX10_01410.
* Glycine <=> L-Serine. 5,10-Methylenetetrahydrofolate + Glycine + H2O <=> Tetrahydrofolate + L-Serine (R00945, EC 2.1.2.1). Catalysed by glycine hydroxymethyltransferase: glyA (QFX10_00415).
* 2-Phospho-D-glycerate <=> Phosphoenolpyruvate. 2-Phospho-D-glycerate <=> Phosphoenolpyruvate + H2O (R00658, EC 4.2.1.11). Catalysed by enolase 1/2/3: eno (QFX10_07440).
* Formate + Tetrahydrofolate <=> 10-Formyltetrahydrofolate. Tetrahydrofolate + Formate + ATP <=> ADP + Orthophosphate + 10-Formyltetrahydrofolate (R00943, EC 6.3.4.3). Catalysed by formate--tetrahydrofolate ligase: QFX10_08045.
* 10-Formyltetrahydrofolate <=> 5,10-Methenyltetrahydrofolate. 5,10-Methenyltetrahydrofolate + H2O <=> 10-Formyltetrahydrofolate + H+ (R01655, EC 3.5.4.9). Catalysed by methylenetetrahydrofolate dehydrogenase (NADP+) / methenyltetrahydrofolate cyclohydrolase: folD (QFX10_08380).
* 5,10-Methenyltetrahydrofolate <=> 5,10-Methylenetetrahydrofolate. 5,10-Methylenetetrahydrofolate + NADP+ <=> 5,10-Methenyltetrahydrofolate + NADPH (R01220, EC 1.5.1.5). Catalysed by methylenetetrahydrofolate dehydrogenase (NADP+) / methenyltetrahydrofolate cyclohydrolase: folD.
* L-Aspartate <=> 4-Phospho-L-aspartate. ATP + L-Aspartate <=> ADP + 4-Phospho-L-aspartate (R00480, EC 2.7.2.4). Catalysed by aspartate kinase: QFX10_03590.
* 4-Phospho-L-aspartate <=> L-Aspartate 4-semialdehyde. L-Aspartate 4-semialdehyde + Orthophosphate + NADP+ <=> 4-Phospho-L-aspartate + NADPH + H+ (R02291, EC 1.2.1.11). Catalysed by aspartate-semialdehyde dehydrogenase: QFX10_08550.
* D-Fructose 6-phosphate <=> D-Fructose 1,6-bisphosphate. ATP + D-Fructose 6-phosphate <=> ADP + D-Fructose 1,6-bisphosphate (R00756, EC 2.7.1.11). Catalysed by 6-phosphofructokinase 1: pfkA (QFX10_09940).
* Oxaloacetate <=> Phosphoenolpyruvate. ATP + Oxaloacetate <=> ADP + Phosphoenolpyruvate + CO2 (R00341, EC 4.1.1.49). Catalysed by phosphoenolpyruvate carboxykinase (ATP): QFX10_01025.
* Pyruvate <=> Phosphoenolpyruvate. ATP + Pyruvate <=> ADP + Phosphoenolpyruvate (R00200, EC 2.7.1.40). Catalysed by pyruvate kinase: pyk (QFX10_09935).
* Pyruvate <=> Acetyl-CoA. Pyruvate + CoA + NAD+ <=> Acetyl-CoA + CO2 + NADH + H+ (R00209, EC 1.2.1.104). Catalysed by pyruvate dehydrogenase E1 component subunit alpha: pdhA (QFX10_06600); pyruvate dehydrogenase E1 component subunit beta: QFX10_06605; dihydrolipoyl dehydrogenase: lpdA (QFX10_06615); pyruvate dehydrogenase E2 component (dihydrolipoyllysine-residue acetyltransferase): QFX10_06610.
* Pyruvate <=> Acetyl-CoA. Acetyl-CoA + Formate <=> CoA + Pyruvate (R00212, EC 2.3.1.54). Catalysed by formate C-acetyltransferase: pflB (QFX10_03450).
* Succinate semialdehyde <=> Succinate. Succinate semialdehyde + NAD+ + H2O <=> Succinate + NADH + H+ (R00713, EC 1.2.1.16). Catalysed by succinate-semialdehyde dehydrogenase / glutarate-semialdehyde dehydrogenase: QFX10_01410.
* Succinate semialdehyde <=> Succinate. Succinate semialdehyde + NADP+ + H2O <=> Succinate + NADPH + H+ (R00714, EC 1.2.1.16, 1.2.1.79). Catalysed by succinate-semialdehyde dehydrogenase / glutarate-semialdehyde dehydrogenase: QFX10_01410.
* 2-Oxoglutarate <=> Succinyl-CoA. 2-Oxoglutarate + CoA + NAD+ <=> Succinyl-CoA + CO2 + NADH + H+ (R08549, EC 1.2.1.105). Catalysed by dihydrolipoyl dehydrogenase: lpdA.
* D-Fructose 6-phosphate <=> D-Erythrose 4-phosphate. D-Fructose 6-phosphate + Orthophosphate <=> Acetyl phosphate + D-Erythrose 4-phosphate + H2O (R00761, EC 4.1.2.22). Catalysed by xylulose-5-phosphate/fructose-6-phosphate phosphoketolase: QFX10_05155.
* D-Ribose 5-phosphate <=> 5-Phospho-alpha-D-ribose 1-diphosphate. ATP + D-Ribose 5-phosphate <=> AMP + 5-Phospho-alpha-D-ribose 1-diphosphate (R01049, EC 2.7.6.1). Catalysed by ribose-phosphate pyrophosphokinase: QFX10_05780, QFX10_06655.
* L-Serine <=> O-Acetyl-L-serine. L-Serine + Acetyl-CoA <=> O-Acetyl-L-serine + CoA (R00586, EC 2.3.1.30). Catalysed by serine O-acetyltransferase: QFX10_03490.
* Hydrogen sulfide + O-Acetyl-L-serine <=> Acetate + L-Cysteine. O-Acetyl-L-serine + Hydrogen sulfide <=> L-Cysteine + Acetate (R00897, EC 2.5.1.47). Catalysed by cysteine synthase: QFX10_06155.
* L-Serine <=> 5,10-Methylenetetrahydromethanopterin. L-Serine + 5,6,7,8-Tetrahydromethanopterin <=> 5,10-Methylenetetrahydromethanopterin + Glycine + H2O (R09099, EC 2.1.2.1). Catalysed by glycine hydroxymethyltransferase: glyA.
* 2-Phospho-D-glycerate <=> 3-Phospho-D-glycerate (R01518, EC 5.4.2.11). Catalysed by 2,3-bisphosphoglycerate-dependent phosphoglycerate mutase: QFX10_05210, QFX10_05570.
* alpha-D-Glucose 6-phosphate <=> beta-D-Fructose 6-phosphate (R02740, EC 5.3.1.9). Catalysed by glucose-6-phosphate isomerase: QFX10_00820.
* L-Aspartate 4-semialdehyde <=> (2S,4S)-4-Hydroxy-2,3,4,5-tetrahydrodipicolinate. L-Aspartate 4-semialdehyde + Pyruvate <=> (2S,4S)-4-Hydroxy-2,3,4,5-tetrahydrodipicolinate + H2O (R10147, EC 4.3.3.7). Catalysed by 4-hydroxy-tetrahydrodipicolinate synthase: dapA (QFX10_08540).
* Urea <=> HCO3- + Ammonia. Urea + 2 H2O <=> HCO3- + 2 Ammonia (R13420, EC 3.5.1.5). Catalysed by urease subunit alpha: ureC (QFX10_02890); urease subunit beta: QFX10_02895; urease subunit gamma: QFX10_02900.
* Ammonia <=> L-Glutamine. ATP + L-Glutamate + Ammonia <=> ADP + Orthophosphate + L-Glutamine (R00253, EC 6.3.1.2). Catalysed by glutamine synthetase: glnA (QFX10_09380).
* 3'-Phosphoadenylyl sulfate <=> Adenylyl sulfate. 3'-Phosphoadenylyl sulfate + H2O <=> Adenylyl sulfate + Orthophosphate (R00508, EC 3.1.3.7). Catalysed by bifunctional oligoribonuclease and PAP phosphatase NrnA: QFX10_00340.
* D-Glucose 1-phosphate <=> UDP-glucose. UTP + D-Glucose 1-phosphate <=> Diphosphate + UDP-glucose (R00289, EC 2.7.7.9). Catalysed by UTP--glucose-1-phosphate uridylyltransferase: galU (QFX10_01260).
* UDP-glucose <=> UDP-glucuronate. UDP-glucose + H2O + 2 NAD+ <=> UDP-glucuronate + 2 NADH + 2 H+ (R00286, EC 1.1.1.22). Catalysed by UDPglucose 6-dehydrogenase: QFX10_04165.
* (R)-Lactate <=> Pyruvate. (R)-Lactate + NAD+ <=> Pyruvate + NADH + H+ (R00704, EC 1.1.1.28). Catalysed by D-lactate dehydrogenase: QFX10_08460.
* Ethanol <=> Acetaldehyde. Ethanol + NAD+ <=> Acetaldehyde + NADH + H+ (R00754, EC 1.1.1.1). Catalysed by acetaldehyde dehydrogenase / alcohol dehydrogenase: adhE.
* D-Fructose 1-phosphate <=> Glycerone phosphate. D-Fructose 1-phosphate <=> Glycerone phosphate + D-Glyceraldehyde (R02568, EC 4.1.2.13). Catalysed by fructose-bisphosphate aldolase, class II: QFX10_00875.
* alpha-D-Glucose <=> beta-D-Glucose (R01602, EC 5.1.3.3). Catalysed by aldose 1-epimerase: QFX10_05195.
* beta-D-Glucose <=> beta-D-Glucose 6-phosphate. ATP + beta-D-Glucose <=> ADP + beta-D-Glucose 6-phosphate (R01600, EC 2.7.1.2). Catalysed by glucokinase: QFX10_09455.
* alpha-D-Glucose <=> alpha-D-Glucose 6-phosphate. ATP + alpha-D-Glucose <=> ADP + alpha-D-Glucose 6-phosphate (R01786, EC 2.7.1.2). Catalysed by glucokinase: QFX10_09455.
* D-Glucose 1-phosphate <=> alpha-D-Glucose 6-phosphate (R00959, EC 5.4.2.2). Catalysed by phosphoglucomutase: QFX10_07330.
* Butanal <=> Butanoyl-CoA. Butanal + CoA + NAD+ <=> Butanoyl-CoA + NADH + H+ (R01172, EC 1.2.1.10). Catalysed by acetaldehyde dehydrogenase / alcohol dehydrogenase: adhE.
* Benzoyl phosphate <=> Benzoate. Benzoyl phosphate + H2O <=> Benzoate + Orthophosphate (R01421, EC 3.6.1.7). Catalysed by acylphosphatase: QFX10_10190.
* L-Homoserine <=> O-Phospho-L-homoserine. ATP + L-Homoserine <=> ADP + O-Phospho-L-homoserine (R01771, EC 2.7.1.39). Catalysed by homoserine kinase: thrB (QFX10_03575).
* O-Phospho-L-homoserine <=> L-Threonine. O-Phospho-L-homoserine + H2O <=> L-Threonine + Orthophosphate (R01466, EC 4.2.3.1). Catalysed by threonine synthase: thrC (QFX10_03585).
* L-Homoserine <=> L-Aspartate 4-semialdehyde. L-Homoserine + NAD+ <=> L-Aspartate 4-semialdehyde + NADH + H+ (R01773, EC 1.1.1.3). Catalysed by homoserine dehydrogenase: QFX10_03580.
* L-Homoserine <=> L-Aspartate 4-semialdehyde. L-Homoserine + NADP+ <=> L-Aspartate 4-semialdehyde + NADPH + H+ (R01775, EC 1.1.1.3). Catalysed by homoserine dehydrogenase: QFX10_03580.
* (S)-Lactate <=> Pyruvate. (S)-Lactate + NAD+ <=> Pyruvate + NADH + H+ (R00703, EC 1.1.1.27). Catalysed by L-lactate dehydrogenase: QFX10_00435, QFX10_05370.
* (S)-Lactate <=> (S)-Malate. (S)-Malate <=> (S)-Lactate + CO2 (R11074, EC 4.1.1.101). Catalysed by malolactic enzyme: QFX10_06835.
* LL-2,6-Diaminoheptanedioate <=> meso-2,6-Diaminoheptanedioate (R02735, EC 5.1.1.7). Catalysed by diaminopimelate epimerase: dapF (QFX10_08520).
* meso-2,6-Diaminoheptanedioate <=> L-Lysine. meso-2,6-Diaminoheptanedioate <=> L-Lysine + CO2 (R00451, EC 4.1.1.20). Catalysed by diaminopimelate decarboxylase: lysA (QFX10_08525).
* D-Fructose <=> D-Fructose 1-phosphate. Protein N(pi)-phospho-L-histidine + D-Fructose <=> Protein histidine + D-Fructose 1-phosphate (R03232, EC 2.7.1.202). Catalysed by fructose PTS system EIIBC or EIIC component: QFX10_03185.
* 2-Carboxy-2,5-dihydro-5-oxofuran-2-acetate <=> 2-Oxo-2,3-dihydrofuran-5-acetate. 2-Carboxy-2,5-dihydro-5-oxofuran-2-acetate <=> 2-Oxo-2,3-dihydrofuran-5-acetate + CO2 (R03470, EC 4.1.1.44). Catalysed by 4-carboxymuconolactone decarboxylase: QFX10_03245.
* O-Phospho-L-serine <=> 3-Phosphonooxypyruvate. O-Phospho-L-serine + 2-Oxoglutarate <=> 3-Phosphonooxypyruvate + L-Glutamate (R04173, EC 2.6.1.52). Catalysed by phosphoserine aminotransferase: serC (QFX10_04475).
* 2,3,4,5-Tetrahydrodipicolinate <=> (2S,4S)-4-Hydroxy-2,3,4,5-tetrahydrodipicolinate. 2,3,4,5-Tetrahydrodipicolinate + NAD+ + H2O <=> (2S,4S)-4-Hydroxy-2,3,4,5-tetrahydrodipicolinate + NADH + H+ (R04198, EC 1.17.1.8). Catalysed by 4-hydroxy-tetrahydrodipicolinate reductase: dapB (QFX10_08545).
* 2,3,4,5-Tetrahydrodipicolinate <=> (2S,4S)-4-Hydroxy-2,3,4,5-tetrahydrodipicolinate. 2,3,4,5-Tetrahydrodipicolinate + NADP+ + H2O <=> (2S,4S)-4-Hydroxy-2,3,4,5-tetrahydrodipicolinate + NADPH + H+ (R04199, EC 1.17.1.8). Catalysed by 4-hydroxy-tetrahydrodipicolinate reductase: dapB.
* Chloroacetic acid <=> Glycolate. Chloroacetic acid + H2O <=> Glycolate + Hydrochloric acid (R05287, EC 3.8.1.2). Catalysed by 2-haloacid dehalogenase: QFX10_02070.
* trans-3-Chloro-2-propene-1-ol <=> trans-3-Chloroallyl aldehyde. trans-3-Chloro-2-propene-1-ol + NAD+ <=> trans-3-Chloroallyl aldehyde + NADH + H+ (R05233, EC 1.1.1.1). Catalysed by acetaldehyde dehydrogenase / alcohol dehydrogenase: adhE.
* cis-3-Chloro-2-propene-1-ol <=> cis-3-Chloroallyl aldehyde. cis-3-Chloro-2-propene-1-ol + NAD+ <=> cis-3-Chloroallyl aldehyde + NADH + H+ (R05234, EC 1.1.1.1). Catalysed by acetaldehyde dehydrogenase / alcohol dehydrogenase: adhE.
* 1-Hydroxymethylnaphthalene <=> 1-Naphthaldehyde. 1-Hydroxymethylnaphthalene + NAD+ <=> 1-Naphthaldehyde + NADH + H+ (R06917, EC 1.1.1.1). Catalysed by acetaldehyde dehydrogenase / alcohol dehydrogenase: adhE.
* (2-Naphthyl)methanol <=> 2-Naphthaldehyde. (2-Naphthyl)methanol + NAD+ <=> 2-Naphthaldehyde + NADH + H+ (R06927, EC 1.1.1.1). Catalysed by acetaldehyde dehydrogenase / alcohol dehydrogenase: adhE.

Name of this pathway: Microbial metabolism in diverse environments - Ligilactobacillus faecis
KEGG pathway lfd01120
Class: Pathway map

## Modules complete in this genome
* Pentose phosphate pathway, oxidative phase, glucose-6P => ribulose-5P (M00006)
* Phosphate acetyltransferase-acetate kinase pathway, acetyl-CoA => acetate (M00579)
